2702.92 (emmamglass/Gardnerella_Pangenome): Limonene and pinene degradation
Organism: Gardnerella vaginalis
4 reactions and 1 gene.
The model file names no subsystems; reactions are grouped by the subsystem or pathway that their identifiers have in BiGG, VMH, KEGG or MetaCyc, so a group may be only a fragment of its pathway.
Identifiers like lmoi:VV02_08280 are KEGG genes, often of other species, which seem to stand in for this genome's matching genes.

- (4S,7R)-4-Isopropenyl-7-methyl-2-oxo-oxepanone + H2O → (3S)-6-Hydroxy-3-isopropenyl-heptanoate + H+ in the cytosol. 4-isopropenyl-7-methyloxepan-2-one lactonohydrolase (EC 3.1.1.83), encoded by lmoi:VV02_08280.
- (3S,6S)-6-Isopropenyl-3-methyl-2-oxo-oxepanone → (5S)-6-Hydroxy-5-isopropenyl-2-methylhexanoate in the cytosol. Monoterpene Epsilon-Lactone Hydrolase (EC 3.1.1.83), encoded by lmoi:VV02_08280.
- (4R,7R)-4-Isopropenyl-7-methyl-2-oxo-oxepanone → (3R)-6-Hydroxy-3-isopropenyl-heptanoate in the cytosol. Monoterpene Epsilon-Lactone Hydrolase (EC 3.1.1.83), encoded by lmoi:VV02_08280.
- (3S,6R)-6-Isopropenyl-3-methyl-2-oxo-oxepanone → (5R)-6-Hydroxy-5-isopropenyl-2-methylhexanoate in the cytosol. Isopropenylmethyloxepan-2-One Lactonohydrolase (EC 3.1.1.83), encoded by lmoi:VV02_08280.